AGORA2 Enterococcus durans FB129 CNAB 4: Glycolysis/gluconeogenesis
Organism: Enterococcus durans FB129 CNAB 4
29 reactions and 43 genes.

reaction | equation | compartment | EC | gene rule | PMID
6-phospho-beta-glucosidase | H2O + Salicin 6-phosphate -> 2-(Hydroxymethyl)phenol + D-Glucose 6-phosphate | cytosol | 3.2.1.86 | HMPREF9307_RS13200 or HMPREF9307_RS06395 or HMPREF9307_RS10310 or HMPREF9307_RS06810 or HMPREF9307_RS13185 or HMPREF9307_RS10315 or HMPREF9307_RS11465 | -
alpha-D-Glucose 6-phosphate ketol-isomerase | D-Glucose 6-phosphate <-> beta-D-glucose 6-phosphate | cytosol | 5.3.1.9 | HMPREF9307_RS09610 | -
beta-D-Glucose 6-phosphate ketol-isomerase | beta-D-glucose 6-phosphate <-> D-Fructose 6-phosphate | cytosol | 5.3.1.9 | HMPREF9307_RS09610 | -
Phosphofructokinase | ATP + D-Fructose 6-phosphate -> ADP + D-Fructose 1,6-bisphosphate + H+ | cytosol | 2.7.1.11 | 883162.3.406_22.peg | -
Fructose-Bisphosphate Aldolase | D-Fructose 1,6-bisphosphate <-> Dihydroxyacetone phosphate + Glyceraldehyde 3-phosphate | cytosol | 4.1.2.13 | 883162.3.2055_5.peg or 883162.3.603_5.peg | -
Triose-Phosphate Isomerase | Dihydroxyacetone phosphate <-> Glyceraldehyde 3-phosphate | cytosol | 5.3.1.1 | 883162.3.1530_45.peg | -
Glyceraldehyde-3-Phosphate Dehydrogenase | Glyceraldehyde 3-phosphate + NAD+ + phosphate <-> 3-Phospho-D-glyceroyl phosphate + H+ + NADH | cytosol | 1.2.1.12, 1.2.1.59 | 883162.3.1532_11.peg or 883162.3.91_11.peg | -
Phosphoglycerate Kinase | 3-Phospho-D-glycerate + ATP <-> 3-Phospho-D-glyceroyl phosphate + ADP | cytosol | 2.7.2.3 | 883162.3.1531_30.peg | -
Fructose-Bisphosphatase | D-Fructose 1,6-bisphosphate + H2O -> D-Fructose 6-phosphate + phosphate | cytosol | 3.1.3.11 | 883162.3.1561_9.peg | -
Glucose-6-Phosphate Isomerase | D-Glucose 6-phosphate <-> D-Fructose 6-phosphate | cytosol | 5.3.1.9 | 883162.3.1310_27.peg | -
phosphoglucomutase | beta D-Glucose 1-phosphate <-> beta-D-glucose 6-phosphate | cytosol | 5.4.2.2 | HMPREF9307_RS15350 or HMPREF9307_RS11390 or HMPREF9307_RS11800 or HMPREF9307_RS13375 or HMPREF9307_RS06300 | -
Phosphoglucomutase | D-Glucose 1-phosphate <-> D-Glucose 6-phosphate | cytosol | 5.4.2.2, 5.4.2.5, 5.4.2.8 | HMPREF9307_RS10300 | -
Salicin 6 phosphate glucohydrolase | H2O + Salicin 6-phosphate -> 2-(Hydroxymethyl)phenol + beta-D-glucose 6-phosphate | cytosol | 3.2.1.86 | HMPREF9307_RS13185 or HMPREF9307_RS10315 or HMPREF9307_RS11465 or HMPREF9307_RS13200 or HMPREF9307_RS06810 or HMPREF9307_RS10310 or HMPREF9307_RS06395 | -
Arbutin 6-phosphate glucohydrolase | Arbutin 6-phosphate + H2O -> D-Glucose 6-phosphate + Hydroquinone | cytosol | 3.2.1.86 | HMPREF9307_RS13200 or HMPREF9307_RS06395 or HMPREF9307_RS10310 or HMPREF9307_RS06810 or HMPREF9307_RS13185 or HMPREF9307_RS11465 or HMPREF9307_RS10315 | -
Arbutin 6-phosphate glucohydrolase | Arbutin 6-phosphate + H2O -> beta-D-glucose 6-phosphate + Hydroquinone | cytosol | 3.2.1.86 | HMPREF9307_RS10315 or HMPREF9307_RS11465 or HMPREF9307_RS13185 or HMPREF9307_RS10310 or HMPREF9307_RS06810 or HMPREF9307_RS06395 or HMPREF9307_RS13200 | -
Acetyl Coenzyme A Synthetase | Acetate + ATP + CoA -> Acetyl-CoA + AMP + Diphosphate | cytosol | 6.2.1.1 | - | -
pyruvate dehydrogenase (dihydrolipoamide) reversible | S-Acetyldihydrolipoamide + CoA <-> Acetyl-CoA + dihydrolipoamide | cytosol | 2.3.1.12 | HMPREF9307_RS04070 | -
pyruvate dehydrogenase (dihydrolipoamide dehydrogenase) | dihydrolipoamide + NAD+ -> H+ + lipoamide + NADH | cytosol | 1.8.1.4 | HMPREF9307_RS04065 or HMPREF9307_RS13840 | -
alcohol dehydrogenase (ethanol) | Ethanol + NAD+ <-> Acetaldehyde + H+ + NADH | cytosol | 1.1.1.1, 1.1.1.71 | HMPREF9307_RS12635 or HMPREF9307_RS06835 | -
6-phospho-beta-glucosidase | 6-Phospho-beta-D-glucosyl-(1,4)-D-glucose + H2O -> D-Glucose 6-phosphate + D-glucose | cytosol | 3.2.1.86 | HMPREF9307_RS13200 or HMPREF9307_RS10310 or HMPREF9307_RS06810 or HMPREF9307_RS06395 or HMPREF9307_RS13185 or HMPREF9307_RS11465 or HMPREF9307_RS10315 | -
aldose 1-epimerase (glucose), reversible | beta D-glucose <-> D-glucose | cytosol | 5.1.3.3 | HMPREF9307_RS13525 or HMPREF9307_RS13370 or HMPREF9307_RS13735 | -
Hexokinase (D-Glucose:ATP) | ATP + D-glucose -> ADP + D-Glucose 6-phosphate + H+ | cytosol | 2.7.1.1, 2.7.1.2 | HMPREF9307_RS09490 | -
Enolase | D-Glycerate 2-phosphate <-> H2O + Phosphoenolpyruvate | cytosol | 4.2.1.11 | 883162.3.1529_3.peg | -
Pyruvate Kinase | ADP + H+ + Phosphoenolpyruvate -> ATP + Pyruvate | cytosol | 2.7.1.40 | 883162.3.405_36.peg | -
L-Lactate Dehydrogenase | L-lactate + NAD+ <-> H+ + NADH + Pyruvate | cytosol | 1.1.1.27 | HMPREF9307_RS14795 or HMPREF9307_RS03305 | -
fructose-1-phosphate kinase | ATP + D-Fructose 1-phosphate -> ADP + D-Fructose 1,6-bisphosphate + H+ | cytosol | 2.7.1.56 | (HMPREF9307_RS10155 or HMPREF9307_RS04900) and (HMPREF9307_RS09065 or HMPREF9307_RS04900 or HMPREF9307_RS10155) | -
ATPD-glucose 6-phosphotransferase | ATP + beta D-glucose -> ADP + beta-D-glucose 6-phosphate + H+ | cytosol | 2.7.1.1 | HMPREF9307_RS09490 | -
Phosphofructokinase | ATP + D-Tagatose 6-phosphate -> ADP + H+ + D-Tagatose 1,6-biphosphate | cytosol | 2.7.1.11 | ((HMPREF9307_RS09065 or HMPREF9307_RS10155 or HMPREF9307_RS04900) and (HMPREF9307_RS10155 or HMPREF9307_RS04900)) or HMPREF9307_RS05225 | -
Phosphoglycerate Mutase | D-Glycerate 2-phosphate <-> 3-Phospho-D-glycerate | cytosol | 5.4.2.1, 5.4.2.11, 5.4.2.12 | 883162.3.1161_33.peg or 883162.3.1671_33.peg or 883162.3.1789_33.peg | -

Genes: HMPREF9307_RS13200, HMPREF9307_RS06395, HMPREF9307_RS10310, HMPREF9307_RS06810, HMPREF9307_RS13185, HMPREF9307_RS10315, HMPREF9307_RS11465, HMPREF9307_RS12635, HMPREF9307_RS06835, 883162.3.1529_3.peg, 883162.3.2055_5.peg, 883162.3.603_5.peg, 883162.3.1561_9.peg, HMPREF9307_RS10155, HMPREF9307_RS04900, HMPREF9307_RS09065, HMPREF9307_RS09610, HMPREF9307_RS13525, HMPREF9307_RS13370, HMPREF9307_RS13735, 883162.3.1532_11.peg, 883162.3.91_11.peg, HMPREF9307_RS09490, HMPREF9307_RS14795, HMPREF9307_RS03305, HMPREF9307_RS04070, HMPREF9307_RS04065, HMPREF9307_RS13840, 883162.3.406_22.peg, HMPREF9307_RS05225, 883162.3.1310_27.peg, 883162.3.1531_30.peg, 883162.3.1161_33.peg, 883162.3.1671_33.peg, 883162.3.1789_33.peg, HMPREF9307_RS10300, HMPREF9307_RS15350, HMPREF9307_RS11390, HMPREF9307_RS11800, HMPREF9307_RS13375, HMPREF9307_RS06300, 883162.3.405_36.peg, 883162.3.1530_45.peg